Pseudomonas_aeruginosa_PAO1_SEED_model (yw595/SEED): Tryptophan metabolism
Organism: Pseudomonas aeruginosa PAO1
3 reactions and 3 genes.
The model file names no subsystems; reactions are grouped by the subsystem or pathway that their identifiers have in BiGG, VMH, KEGG or MetaCyc, so a group may be only a fragment of its pathway.

1. L-tryptophan:oxygen 2,3-oxidoreductase (decyclizing) (rxn00478_2), EC 1.13.11.11
   O2 + L-Tryptophan => N-Formylkynurenine  (cytosol)
   Genes: kynA

2. N-Formyl-L-kynurenine amidohydrolase (rxn01437_2), EC 3.5.1.9
   H2O + N-Formylkynurenine <=> Formate + H+ + L-Kynurenine  (cytosol)
   Genes: kynB

3. L-Kynurenine hydrolase (rxn00728_2), EC 3.7.1.3
   H2O + L-Kynurenine => L-Alanine + H+ + Anthranilate  (cytosol)
   Genes: kynU

Genes: kynB, kynU, kynA